AGORA2 Streptococcus pneumoniae SP11 BS70, a genome-scale metabolic model of Streptococcus pneumoniae SP11 BS70: subsystems with one or two reactions

Benzoate degradation
- 2-Hydroxymuconate <=> 4-Oxalocrotonate in the cytosol. 4-oxalocrotonate tautomerase (EC 5.3.2.6), encoded by CGSSP11BS70_RS22295.

Butanoate metabolism
- (S)-2-Acetolactate + H+ => (R)-Acetoin + CO2 in the cytosol. acetolactate decarboxylase (EC 4.1.1.5), encoded by CGSSP11BS70_RS17095.
- (R)-Acetoin + CoA + NAD+ <=> Acetaldehyde + Acetyl-CoA + H+ + NADH in the cytosol. acetoin dehydrogenase complex (EC 2.3.1.190), encoded by CGSSP11BS70_RS20255 and CGSSP11BS70_RS20270 and CGSSP11BS70_RS20260 and CGSSP11BS70_RS20265.

Fatty acid oxidation
- acyl carrier protein + Acetyl-CoA <=> Acetyl-ACP + CoA in the cytosol. Acetyl Coenzyme A Acp Transacylase (EC 2.3.1.38), encoded by CGSSP11BS70_RS14325 and CGSSP11BS70_RS14350.
- acyl carrier protein + Malonyl-CoA <=> CoA + Malonyl-[acyl-carrier protein] in the cytosol. Malonyl Coenzyme A-Acp Transacylase (EC 2.3.1.85), encoded by CGSSP11BS70_RS14340.

Ascorbate and aldarate metabolism
- L-ascorbate-6-phosphate + H2O => 3-keto-L-gulonate-6-phosphate + H+ in the cytosol. L-ascorbate 6-phosphate lactonase (EC 3.1.1.-), encoded by CGSSP11BS70_RS22015.

Biotin metabolism
- Holocarboxylase (biotin covalent bound to Lys residue of apoC) + ATP + Bicarbonate => ADP + Carboxybiotin-carboxyl-carrier protein + H+ + phosphate in the cytosol. biotin-carboxyl-carrier-protein:carbon-dioxide ligase (ADP-forming), encoded by CGSSP11BS70_RS21890 and unknown gene and CGSSP11BS70_RS14355 and CGSSP11BS70_RS14365.

Citric acid cycle
- Fumarate + Menaquinol 8 => Menaquinone 8 + Succinate in the cytosol. fumarate reductase (EC 1.3.99.1), no gene assigned.
- 2-Demethylmenaquinol 8 + Fumarate => 2-Demethylmenaquinone 8 + Succinate in the cytosol. fumarate reductase (EC 1.3.99.1), no gene assigned.

Lipopolysaccharide biosynthesis
- phosphate + Sucrose <=> D-Fructose + D-Glucose 1-phosphate in the cytosol. Glucosyltransferase IV, reversible (EC 2.4.1.-), encoded by CGSSP11BS70_RS21860.

tRNA Charging
- L-Glutamyl-tRNA(Glu) + H+ + NADPH => L-Glutamate 1-semialdehyde + NADP+ + tRNA (Glu) in the cytosol. glutamyl-tRNA reductase (EC 1.2.1.70), no gene assigned.
- ATP + L-glutamate + tRNA (Glu) => AMP + L-Glutamyl-tRNA(Glu) + Diphosphate in the cytosol. Glutamyl-tRNA synthetase (EC 6.1.1.17), encoded by CGSSP11BS70_RS19350.

Miscellaneous
- CO2 + H2O <=> H+ + Bicarbonate in the cytosol. Carboxylic Acid Dissociation (EC 4.2.1.1), encoded by CGSSP11BS70_RS12550.

Biosynthesis of siderophore group nonribosomal peptides
- H2O + Isochorismate => 2,3-Dihydro-2,3-dihydroxybenzoate + Pyruvate in the cytosol. isochorismatase (EC 3.3.2.1), encoded by CGSSP11BS70_RS18025.

Oxidative phosphorylation
- H2O + Diphosphate => H+ + 2 phosphate in the cytosol. Inorganic Diphosphatase (EC 3.6.1.1), encoded by CGSSP11BS70_RS16430.

Lipoate metabolism
- ATP + Lipoate <=> lipoyl-AMP(1-) + Diphosphate in the cytosol. RE1944 (EC 2.3.1.65), encoded by CGSSP11BS70_RS20250.

ROS detoxification
- 2 H+ + 2 superoxide => Hydrogen peroxide + O2 in the cytosol. Superoxide Dismutase (EC 1.15.1.1), encoded by CGSSP11BS70_RS15555.
- Hydrogen peroxide + Reduced thioredoxin => 2 H2O + Oxidized thioredoxin in the cytosol. hydrogen peroxide reductase (thioredoxin) (EC 1.11.1.7), encoded by CGSSP11BS70_RS18085.

Others
- H2O + Peptide-L-methionine + Oxidized thioredoxin <=> Peptide-L-methionine (R)-S-oxide + Reduced thioredoxin in the cytosol. Peptide-methionine thioredoxin-disulfide S-oxidoreductase, encoded by CGSSP11BS70_RS17260 or CGSSP11BS70_RS16005.

Sulfur metabolism
- H+ + NADPH + Oxidized thioredoxin <=> NADP+ + Reduced thioredoxin in the cytosol. Thioredoxin reductase (EC 1.8.1.9), encoded by CGSSP11BS70_RS16775 or CGSSP11BS70_RS16280.

Methane metabolism
- formaldehyde + D-xylulose 5-phosphate(2-) <=> glycerone + Glyceraldehyde 3-phosphate in the cytosol. D-Xylulose-5-phosphate:formaldehyde glycolaldehydetransferase, no gene assigned.

Unassigned
- ATP + D-glycerate => 3-Phospho-D-glycerate + ADP + H+ in the cytosol. ATP:(R)-Glycerate 3-Phosphotransferase Ec:2.7.1.31, encoded by CGSSP11BS70_RS19575 or CGSSP11BS70_RS20175 or CGSSP11BS70_RS22820.